Inorganic Ion Transport and Metabolism in Campylobacter hominis ATCC BAA-381
Subsystem of KBase model GCF_000017585.1, a genome-scale metabolic model of Campylobacter hominis ATCC BAA-381. It holds 7 reactions and 11 genes.
The model file names no subsystems; reactions are grouped by the subsystem or pathway that their identifiers have in BiGG, VMH, KEGG or MetaCyc, so a group may be only a fragment of its pathway.

reaction | equation | compartment | EC | gene rule | PMID
Cadmium-translocating P-type ATPase | H2O [cytosol] + ATP [cytosol] + Cd2+ [cytosol] → ADP [cytosol] + Phosphate [cytosol] + H+ [cytosol] + Cd2+ [extracellular space] | several | 3.6.3.3, 3.6.3.46, 3.A.3.-.- | CHAB381_RS05220 and CHAB381_RS01740 and CHAB381_RS06635 | -
iron (II) transport via ABC system | H2O [cytosol] + ATP [cytosol] + Fe2+ [extracellular space] → ADP [cytosol] + Phosphate [cytosol] + H+ [cytosol] + Fe2+ [cytosol] | several | - | CHAB381_RS02115 | -
phosphate-transporting ATPase | H2O [cytosol] + ATP [cytosol] + Phosphate [extracellular space] ⇌ ADP [cytosol] + 2 Phosphate [cytosol] + H+ [cytosol] | several | 3.6.3.27, 3.A.1.7.-, 7.3.2.1 | CHAB381_RS01960 and CHAB381_RS01955 and CHAB381_RS01975 and CHAB381_RS01970 and CHAB381_RS01965 | -
zinc transport via ABC system | H2O [cytosol] + ATP [cytosol] + Zn2+ [extracellular space] → ADP [cytosol] + Phosphate [cytosol] + Zn2+ [cytosol] + H+ [cytosol] | several | 3.A.1.15.-, 7.2.2.s | CHAB381_RS02475 and CHAB381_RS02485 | -
ATP phosphohydrolase (ferric-ion-transporting) | H2O [cytosol] + ATP [cytosol] + fe3 [extracellular space] → ADP [cytosol] + Phosphate [cytosol] + H+ [cytosol] + fe3 [cytosol] | several | 3.6.3.30, 7.2.2.e | - | -
Mercury (Hg+2) ABC transporter | H2O [cytosol] + ATP [cytosol] + Hg2+ [cytosol] → ADP [cytosol] + Phosphate [cytosol] + H+ [cytosol] + Hg2+ [extracellular space] | several | - | CHAB381_RS05220 and CHAB381_RS01740 and CHAB381_RS06635 | -
Hydrogen sulfide oxidation | Sulfate + H+ → 2 O2 + H2S | cytosol | - | - | -

Genes: CHAB381_RS05220, CHAB381_RS01740, CHAB381_RS06635, CHAB381_RS02115, CHAB381_RS01960, CHAB381_RS01955, CHAB381_RS01975, CHAB381_RS01970, CHAB381_RS01965, CHAB381_RS02475, CHAB381_RS02485